One subsystem of ijo1366_netrxn_irreversible (dmccloskey/SBaaS), a genome-scale metabolic model of Escherichia coli str. K-12 substr. MG1655: 3 reactions and 5 genes.

- ATP + H2O -> Phosphate + ADP + H+ in the cytoplasm. ATP maintenance requirement (EC 3.6.1.15, 3.6.1.3, 3.6.1.5), no gene assigned.
- ATP + Ammonium + CO2 -> Carbamoyl phosphate + ADP + 2 H+ in the cytoplasm. Carbamate kinase (EC 2.7.2.2), encoded by ybcF or yahI or yqeA.
- H2O + CO2 -> Bicarbonate + H+ in the cytoplasm. HCO3 equilibration reaction (EC 4.2.1.1), encoded by can or cynT.

Genes: ybcF, yahI, yqeA, can, cynT

Subsystem: Unassigned